Leuconostoc_mesenteroides_subsp_cremoris_ATCC_19254 (opencobra/cobratoolbox): Aminosugar metabolism
Organism: Leuconostoc mesenteroides
7 reactions and 7 genes.

1. N-acetylglucosamine-6-phosphate deacetylase, EC 3.5.1.25
   H2O + N-acetyl-D-glucosamine 6-phosphate(2-) → acetate + D-Glucosamine 6-phosphate  (cytosol)
   Genes: 586220.3.peg.791

2. glucosamine-6-phosphate deaminase, EC 3.5.99.6
   H2O + D-Glucosamine 6-phosphate → Ammonium + D-Fructose 6-phosphate  (cytosol)
   Genes: 586220.3.peg.850

3. glutamine-fructose-6-phosphate transaminase, EC 2.6.1.16
   L-glutamine + D-Fructose 6-phosphate → L-glutamate(1-) + D-Glucosamine 6-phosphate  (cytosol)
   Genes: 586220.3.peg.1014

4. UDP-N-acetylglucosamine diphosphorylase, EC 2.7.7.23
   H+ + UTP + N-Acetyl-D-glucosamine 1-phosphate → Diphosphate + UDP-N-acetyl-alpha-D-glucosamine(2-)  (cytosol)
   Genes: 586220.3.peg.451

5. UDP-N-acetylglucosamine 4-epimerase, EC 5.1.3.2, 5.1.3.7
   UDP-N-acetyl-alpha-D-glucosamine(2-) ⇌ UDP-N-acetyl-D-galactosamine(2-)  (cytosol)
   Genes: 586220.3.peg.1451

6. UDP-N-acetylglucosamine 1-carboxyvinyltransferase (EC 2.5.1.7)
   Phosphoenolpyruvate + UDP-N-acetyl-alpha-D-glucosamine(2-) ⇌ phosphate + UDP-N-acetyl-3-O-(1-carboxyvinyl)-D-glucosamine  (cytosol)
   Genes: 586220.3.peg.765

7. UDPgalactopyranose mutase, EC 5.4.99.9
   UDP-D-galactose(2-) → UDP-D-galacto-1,4-furanose  (cytosol)
   Genes: 586220.3.peg.246

Genes: 586220.3.peg.791, 586220.3.peg.850, 586220.3.peg.1014, 586220.3.peg.1451, 586220.3.peg.765, 586220.3.peg.451, 586220.3.peg.246